L-leucine degradation I in an organism or community that the file does not name
Subsystem of SRR22360819_bin.20 (ParkinsonLab/Chicken_microbiome), a genome-scale metabolic model of an organism or community that the file does not name. It holds 3 reactions and 2 genes.

1. L-Leucine:2-oxoglutarate aminotransferase, EC 2.6.1.42
   2-Oxoglutarate + L-Leucine <-> L-Glutamate + 4MOP  (cytosol)
   Genes: k141_123781_1083_2066 or k141_26570_2346_1345
   KEGG R01090; MetaNetX MNXR96229

2. L-Valine:2-oxoglutarate aminotransferase, EC 2.6.1.42
   2-Oxoglutarate + L-Valine <-> L-Glutamate + 3-Methyl-2-oxobutanoate  (cytosol)
   Genes: k141_123781_1083_2066 or k141_26570_2346_1345
   KEGG R01214; MetaNetX MNXR96230

3. L-Isoleucine:2-oxoglutarate aminotransferase, EC 2.6.1.42
   2-Oxoglutarate + L-Isoleucine <-> L-Glutamate + 3MOP  (cytosol)
   Genes: k141_123781_1083_2066 or k141_26570_2346_1345
   KEGG R02199; MetaNetX MNXR96228

Genes: k141_123781_1083_2066, k141_26570_2346_1345